One subsystem of ER (cumbof/muODE), a genome-scale metabolic model of an organism or community that the file does not name: 5 reactions and 2 genes.

- L-Glutamine ⇌ D-Glutamine in the cytosol. glutamine racemase (EC 5.1.1.10, 5.1.1.1), encoded by CP001107_1_1737 or CP001107_1_2060.
- L-Serine ⇌ D-Serine in the cytosol. serine racemase (EC 5.1.1.10, 5.1.1.1), encoded by CP001107_1_1737 or CP001107_1_2060.
- Ornithine ⇌ D-Ornithine in the cytosol. ornithine racemase (EC 5.1.1.10, 5.1.1.1), encoded by CP001107_1_1737 or CP001107_1_2060.
- L-Cysteine ⇌ D-Cysteine in the cytosol. 2-Amino-3-mercaptopropionic acid racemase (EC 5.1.1.10, 5.1.1.1), encoded by CP001107_1_1737 or CP001107_1_2060.
- L-Amino acid ⇌ D-Amino acid in the cytosol. amino-acid racemase (EC 5.1.1.10, 5.1.1.1), encoded by CP001107_1_1737 or CP001107_1_2060.

Genes: CP001107_1_1737, CP001107_1_2060

Subsystem: PWY-8140